One subsystem of AGORA2 Bacteroides sp 3 1 19, a genome-scale metabolic model of Bacteroides sp 3 1 19, version 2.01: 26 reactions and 21 genes.

- ATP + Cobinamide + proton ⇌ Adenosyl cobinamide + triphosphate(5-) in the cytosol. Cobinamide adenyltransferase (EC 2.5.1.17), encoded by 469592.4.peg.191 or 469592.4.peg.2945.
- Adenosyl cobinamide + ATP → Adenosyl cobinamide phosphate + ADP + proton in the cytosol. Adenosyl cobinamide kinase (EC 2.7.1.156), encoded by 469592.4.peg.3827.
- Adenosyl cobinamide phosphate + GTP + proton → Adenosine-GDP-cobinamide + Diphosphate in the cytosol. Adenosyl cobinamide phosphate guanyltransferase (EC 2.7.1.156), encoded by 469592.4.3827_35.peg.
- Adenosine-GDP-cobinamide + N1-(alpha-D-ribosyl)-5,6-dimethylbenzimidazole → Adenosylcobalamin + GMP + proton in the cytosol. Adenosylcobalamin 5-phosphate synthase (EC 3.1.3.73), encoded by 469592.4.3825_37.peg.
- ATP + Cob(I)alamin + proton ⇌ Adenosylcobalamin + triphosphate(5-) in the cytosol. cob(I)alamin adenosyltransferase (EC 2.5.1.17), encoded by 469592.4.peg.191 or 469592.4.peg.2945.
- Adenosyl cobinamide + GTP → Adenosyl cobinamide phosphate + GDP + proton in the cytosol. Adenosyl cobinamide kinase (GTP) (EC 2.7.1.156), encoded by 469592.4.peg.3827.
- S-Adenosyl-L-methionine + cobalt-precorrin 3 → S-Adenosyl-L-homocysteine + cobalt-precorrin 4 in the cytosol. precorrin-3B C17-methyltransferase (EC 2.1.1.131), encoded by 469592.4.1839_9.peg or 469592.4.1841_9_24.peg.
- S-Adenosyl-L-methionine + cobalt-precorrin 5 + Water → Acetaldehyde + S-Adenosyl-L-homocysteine + cobalt-precorrin 6 + proton in the cytosol. precorrin-5 C1-methyltransferase (EC 2.1.1.-), encoded by 469592.4.peg.1838.
- cobalt-precorrin 6 + proton + Nicotinamide adenine dinucleotide phosphate - reduced → cobalt-dihydro-precorrin 6 + Nicotinamide adenine dinucleotide phosphate in the cytosol. precorrin-6A reductase (EC 1.3.1.54), encoded by 469592.4.1838_16_14.peg.
- 2 S-Adenosyl-L-methionine + cobalt-dihydro-precorrin 6 → 2 S-Adenosyl-L-homocysteine + Carbon dioxide + cobalt-precorrin 8 + proton in the cytosol. precorrin-6Y C5,15-methyltransferase (decarboxylating) (EC 2.1.1.132), encoded by 469592.4.1840_21_17.peg.
- cobalt-precorrin 8 ⇌ Cobyrinate in the cytosol. precorrin-8X methylmutase (EC 5.4.1.2), encoded by 469592.4.1841_9_24.peg.
- 2 ATP + Cobyrinate + 2 L-glutamine + Water → 2 ADP + Cob(II)yrinate a,c diamide + 2 L-glutamate + proton + Diphosphate in the cytosol. Cob(II)yrinate a,c-diamide synthase (glutamine-hydrolysing) (EC 6.3.1.-), encoded by 469592.4.1617_28.peg.
- 2 Cob(II)yrinate a,c diamide + Nicotinamide adenine dinucleotide - reduced → 2 Cob(I)yrinate a,c diamide + proton + Nicotinamide adenine dinucleotide in the cytosol. cob(II)yrinic acid a,c-diamide reductase (EC 1.16.8.1), encoded by 469592.4.peg.1617.
- ATP + Cob(I)yrinate a,c diamide + proton → Adenosyl cobyrinate diamide + triphosphate(5-) in the cytosol. cob(I)yrinic acid a,c-diamide adenosyltransferase (EC 2.5.1.17), encoded by 469592.4.191_31.peg or 469592.4.2945_31.peg.
- S-Adenosyl-L-methionine + Cobalt-precorrin-5b → S-Adenosyl-L-homocysteine + cobalt-precorrin 6 in the cytosol. Precorrin-5 C1-methyltransferase, step 2, encoded by 469592.4.1838_16_14.peg.
- S-Adenosyl-L-methionine + Precorrin 3B → S-Adenosyl-L-homocysteine + 3 proton + Precorrin 4 in the cytosol. precorrin-3B C17-methyltransferase (EC 2.1.1.131), encoded by 469592.4.1839_9.peg or 469592.4.1841_9_24.peg.
- S-Adenosyl-L-methionine + Precorrin 4 → S-Adenosyl-L-homocysteine + proton + Precorrin 5 in the cytosol. precorrin-4 C11-methyltransferase (EC 2.1.1.133), encoded by 469592.4.1839_9.peg.
- S-Adenosyl-L-methionine + dihydrosirohydrochlorin → S-Adenosyl-L-homocysteine + proton + Precorrin 3 A in the cytosol. precorrin-2 C20-methyltransferase (EC 2.1.1.130), encoded by 469592.4.1785.peg.
- proton + Nicotinamide adenine dinucleotide phosphate - reduced + Precorrin 6A → Nicotinamide adenine dinucleotide phosphate + Precorrin 6B in the cytosol. precorrin-6A reductase (EC 1.3.1.54), encoded by 469592.4.1838_16_14.peg.
- 2 S-Adenosyl-L-methionine + Precorrin 6B → 2 S-Adenosyl-L-homocysteine + Carbon dioxide + 2 proton + Precorrin 8 in the cytosol. precorrin-6Y C5,15-methyltransferase (decarboxylating) (EC 2.1.1.132), encoded by 469592.4.1840_21_17.peg.
- proton + Precorrin 8 → Hydrogenobyrinate in the cytosol. precorrin-8X methylmutase (EC 5.4.1.2), encoded by 469592.4.1841_9_24.peg.
- 2 ATP + 2 L-glutamine + Water + Hydrogenobyrinate → 2 ADP + 2 L-glutamate + proton + Hydrogenobyrinate a,c diamide + Diphosphate in the cytosol. Hydrogenobyrinate  <=> Hydrogenobyrinate a,c diamide (EC 6.3.5.9, 6.3.5.11), encoded by 469592.4.1617_28.peg.
- N1-(5-Phospho-alpha-D-ribosyl)-5,6-dimethylbenzimidazole + Water → hydrogenphosphate + N1-(alpha-D-ribosyl)-5,6-dimethylbenzimidazole in the cytosol. alpha-ribazole 5-phosphate phosphatase (EC 3.1.3.-), encoded by 469592.4.peg.3824.
- Co2+ + sirohydrochlorin → cobalt-precorrin 2 + proton in the cytosol. sirohydrochlorin cobaltochelatase, irreversible (EC 4.99.1.3), encoded by 469592.4.1844_3.peg or 469592.4.278_3.peg or 469592.4.279_3.peg.
- proton + L-Threonine O-3-phosphate → D-1-Aminopropan-2-ol O-phosphate + Carbon dioxide in the cytosol. threonine-phosphate decarboxylase (EC 4.1.1.81), encoded by 469592.4.2014.peg.
- adenosyl-cobyric acid + D-1-Aminopropan-2-ol O-phosphate + ATP → Adenosyl cobinamide phosphate + ADP + proton + hydrogenphosphate in the cytosol. adenosylcobinamide-phosphate synthase (EC 6.3.1.10), encoded by 469592.4.3829_33.peg.

Subsystem: Vitamin B12 metabolism